B_fragilis_HM_20 (behzadk/ParaGEM): Glycine, serine, alanine, and threonine metabolism
Organism: an organism or community that the file does not name
3 reactions and 3 genes.
The model file names no subsystems; reactions are grouped by the subsystem or pathway that their identifiers have in BiGG, VMH, KEGG or MetaCyc, so a group may be only a fragment of its pathway.

- L-2-Amino-3-oxobutanoate + CoA → Acetyl-CoA + Glycine in the cytosol. Glycine C acetyltransferase  irreversible (EC 2.3.1.37), encoded by EFR54376_1.
- L-Allo-threonine → Acetaldehyde + Glycine in the cytosol. L-allo-Threonine Aldolase (EC 4.1.2.5), encoded by EFR53139_1 or EFR54803_1.
- L-Threonine → Acetaldehyde + Glycine in the cytosol. Threonine aldolase (EC 4.1.2.5), encoded by EFR53139_1 or EFR54803_1.